Zeatin biosynthesis in Bacillus cereus VDM053
Subsystem of AGORA2 Bacillus cereus VDM053, a genome-scale metabolic model of Bacillus cereus VDM053, version 2.01. It holds 3 reactions and 3 genes.

reaction | equation | compartment | EC | gene rule | PMID
2-Isopentenyl-diphosphate:ATP delta2-isopentenyltransferase | ATP + Dimethylallyl diphosphate + H+ <=> Isopentenyladenosine-5-triphosphate + Diphosphate | cytosol | - | WP_016131055.1 or IKQ_RS30890 | -
2-Isopentenyl-diphosphate:ADP delta2-isopentenyltransferase | ADP + Dimethylallyl diphosphate + H+ <=> Isopnetenyladenosine-5-diphosphate + Diphosphate | cytosol | - | IKQ_RS30890 or WP_016131055.1 | -
Thiazole tautomerase (TenI) | 2-[(2R,5Z)-2-Carboxy-4-methylthiazol-5(2H)-ylidene]ethyl phosphate <=> 4-Methyl-5-[2-(phosphonooxy)ethyl]-1,3-thiazole-2-carboxylate | cytosol | - | 1053249.3.954_3.peg | -